D-Glutamine and D-glutamate metabolism in Bifidobacterium pseudolongum
Subsystem of 1694.0 (lanl/friendlyNets), a genome-scale metabolic model of Bifidobacterium pseudolongum. It holds 3 reactions and 3 genes.
The model file names no subsystems; reactions are grouped by the subsystem or pathway that their identifiers have in BiGG, VMH, KEGG or MetaCyc, so a group may be only a fragment of its pathway.

1. UDP-N-acetylmuramate:L-alanine ligase (ADP-forming), EC 6.3.2.8
   UDP-MurNAc + ATP + L-Alanine => UDP-N-acetylmuramoyl-L-alanine + ADP + Phosphate + H+  (cytosol)
   Genes: WP_253611586.1

2. UDP-N-acetylmuramoyl-L-alanine:D-glutamate ligase(ADP-forming), EC 6.3.2.9
   D-Glutamate + ATP + UDP-N-acetylmuramoyl-L-alanine => ADP + Phosphate + H+ + UDP-N-acetylmuramoyl-L-alanyl-D-glutamate  (cytosol)
   Genes: WP_253610697.1

3. glutamate racemase, EC 5.1.1.3
   L-Glutamate <=> D-Glutamate  (cytosol)
   Genes: WP_118239751.1

Genes: WP_253611586.1, WP_253610697.1, WP_118239751.1